# Biosynthesis of amino acids - Alligator sinensis (Chinese alligator)
KEGG pathway asn01230
Organism: Alligator sinensis (Chinese alligator) (Eukaryotes > Animals > Reptiles > Crocodylia)
The steps and any description are KEGG's general ones. This genome's genes are matched to them by orthology.
Class: Pathway map

Glycolysis, core module involving three-carbon compounds (module M00002, complete in this genome)
Step 1: Glycerone phosphate <=> D-Glyceraldehyde 3-phosphate. D-Glyceraldehyde 3-phosphate <=> Glycerone phosphate (R01015, EC 5.3.1.1). Catalysed by triosephosphate isomerase (TIM): TPI1 (102376001).
Step 2: D-Glyceraldehyde 3-phosphate <=> 3-Phospho-D-glyceroyl phosphate. D-Glyceraldehyde 3-phosphate + Orthophosphate + NAD+ <=> 3-Phospho-D-glyceroyl phosphate + NADH + H+ (R01061, EC 1.2.1.12). Catalysed by glyceraldehyde 3-phosphate dehydrogenase (phosphorylating): GAPDH (102388535).
Step 3: 3-Phospho-D-glyceroyl phosphate <=> 3-Phospho-D-glycerate. ATP + 3-Phospho-D-glycerate <=> ADP + 3-Phospho-D-glyceroyl phosphate (R01512, EC 2.7.2.3). Catalysed by phosphoglycerate kinase: PGK1 (102381075).
Step 4: 3-Phospho-D-glycerate <=> 2-Phospho-D-glycerate. 2-Phospho-D-glycerate <=> 3-Phospho-D-glycerate (R01518, EC 5.4.2.11). Catalysed by 2,3-bisphosphoglycerate-dependent phosphoglycerate mutase: PGAM1 (102383822), PGAM2 (102385468).
Step 5: 2-Phospho-D-glycerate <=> Phosphoenolpyruvate. 2-Phospho-D-glycerate <=> Phosphoenolpyruvate + H2O (R00658, EC 4.2.1.11). Catalysed by enolase 1/2/3: ENO1 (102369082), ENO2 (102375418), 102378235; enolase 4: 102380065, ENO4 (102385422).
Step 6: Phosphoenolpyruvate => Pyruvate. ATP + Pyruvate <=> ADP + Phosphoenolpyruvate (R00200, EC 2.7.1.40). Catalysed by pyruvate kinase: PKM (102374590); pyruvate kinase isozymes R/L: PKLR (102373250).

Urea cycle (module M00029, complete in this genome)
Step 1: Ammonia => Carbamoyl phosphate. 2 ATP + Ammonia + CO2 + H2O <=> 2 ADP + Orthophosphate + Carbamoyl phosphate (R00149, EC 6.3.4.16). Catalysed by carbamoyl-phosphate synthase (ammonia): CPS1 (102386005).
Step 2: Carbamoyl phosphate + L-Ornithine => L-Citrulline. Carbamoyl phosphate + L-Ornithine <=> Orthophosphate + L-Citrulline (R01398, EC 2.1.3.3). Catalysed by ornithine carbamoyltransferase: OTC (102372516).
Step 3: L-Citrulline + L-Aspartate => N-(L-Arginino)succinate. ATP + L-Citrulline + L-Aspartate <=> AMP + Diphosphate + N-(L-Arginino)succinate (R01954, EC 6.3.4.5). Catalysed by argininosuccinate synthase: ASS1 (102387349).
Step 4: N-(L-Arginino)succinate => L-Arginine + Fumarate. N-(L-Arginino)succinate <=> Fumarate + L-Arginine (R01086, EC 4.3.2.1). Catalysed by argininosuccinate lyase: ASL (102373507).
Step 5: L-Arginine => L-Ornithine + Urea. L-Arginine + H2O <=> L-Ornithine + Urea (R00551, EC 3.5.3.1). Catalysed by arginase: ARG2 (102376193), ARG1 (102378972).

Pentose phosphate pathway, non-oxidative phase, fructose-6P => ribose-5P (module M00007, complete in this genome)
Step 1: D-Fructose 6-phosphate + D-Glyceraldehyde 3-phosphate <=> D-Erythrose 4-phosphate + D-Xylulose 5-phosphate (R01067, EC 2.2.1.1). Catalysed by transketolase: TKT (102370769).
Step 2: D-Erythrose 4-phosphate + D-Fructose 6-phosphate <=> Sedoheptulose 7-phosphate + D-Glyceraldehyde 3-phosphate. Sedoheptulose 7-phosphate + D-Glyceraldehyde 3-phosphate <=> D-Erythrose 4-phosphate + D-Fructose 6-phosphate (R08575, EC 2.2.1.2). Catalysed by transaldolase: TALDO1 (102383604).
Step 3: Sedoheptulose 7-phosphate + D-Glyceraldehyde 3-phosphate <=> D-Ribose 5-phosphate + D-Xylulose 5-phosphate (R01641, EC 2.2.1.1). Catalysed by transketolase: TKT.
Step 4: D-Xylulose 5-phosphate <=> D-Ribulose 5-phosphate. D-Ribulose 5-phosphate <=> D-Xylulose 5-phosphate (R01529, EC 5.1.3.1). Catalysed by ribulose-phosphate 3-epimerase: RPE (102386920).
Step 5: D-Ribulose 5-phosphate <=> D-Ribose 5-phosphate. D-Ribose 5-phosphate <=> D-Ribulose 5-phosphate (R01056, EC 5.3.1.6). Catalysed by ribose 5-phosphate isomerase A: RPIA (102370940).

Citrate cycle, first carbon oxidation, oxaloacetate => 2-oxoglutarate (module M00010, complete in this genome)
Step 1: Oxaloacetate + Acetyl-CoA => Citrate. Citrate + CoA <=> Acetyl-CoA + H2O + Oxaloacetate (R00351, EC 2.3.3.1). Catalysed by citrate synthase: CS (102378491).
Step 2: Citrate => Isocitrate. Citrate <=> cis-Aconitate + H2O (R01325, EC 4.2.1.3). Catalysed by aconitate hydratase: ACO2 (102370894), ACO1 (102388603). Then: Isocitrate <=> cis-Aconitate + H2O (R01900, EC 4.2.1.3). Catalysed by aconitate hydratase: ACO2, ACO1. Alternatively: Citrate <=> Isocitrate (R01324, EC 4.2.1.3). Catalysed by aconitate hydratase: ACO2, ACO1.
Step 3: Isocitrate => 2-Oxoglutarate. Isocitrate + NADP+ <=> Oxalosuccinate + NADPH + H+ (R01899, EC 1.1.1.42). Catalysed by isocitrate dehydrogenase: IDH2 (102368893), IDH1 (102387611). Then: Oxalosuccinate <=> 2-Oxoglutarate + CO2 (R00268, EC 1.1.1.42). Catalysed by isocitrate dehydrogenase: IDH2, IDH1. Alternatively: Isocitrate + NADP+ <=> 2-Oxoglutarate + CO2 + NADPH + H+ (R00267, EC 1.1.1.42). Catalysed by isocitrate dehydrogenase: IDH2, IDH1. Alternatively: Isocitrate + NAD+ <=> 2-Oxoglutarate + CO2 + NADH + H+ (R00709, EC 1.1.1.41). Catalysed by isocitrate dehydrogenase (NAD+): IDH3B (102376426), IDH3G (102384371), IDH3A (102387605).

Serine biosynthesis, glycerate-3P => serine (module M00020, complete in this genome)
Step 1: 3-Phospho-D-glycerate <=> 3-Phosphonooxypyruvate. 3-Phospho-D-glycerate + NAD+ <=> 3-Phosphonooxypyruvate + NADH + H+ (R01513, EC 1.1.1.95). Catalysed by D-3-phosphoglycerate dehydrogenase / 2-oxoglutarate reductase: PHGDH (102385860).
Step 2: 3-Phosphonooxypyruvate <=> O-Phospho-L-serine. O-Phospho-L-serine + 2-Oxoglutarate <=> 3-Phosphonooxypyruvate + L-Glutamate (R04173, EC 2.6.1.52). Catalysed by phosphoserine aminotransferase: PSAT1 (102388631).
Step 3: O-Phospho-L-serine => L-Serine. O-Phospho-L-serine + H2O <=> L-Serine + Orthophosphate (R00582, EC 3.1.3.3). Catalysed by phosphoserine phosphatase: PSPH (102371338).

Proline biosynthesis, glutamate => proline (module M00015, complete in this genome)
Step 1: L-Glutamate => L-Glutamyl 5-phosphate. ATP + L-Glutamate <=> ADP + L-Glutamyl 5-phosphate (R00239, EC 2.7.2.11). Catalysed by delta-1-pyrroline-5-carboxylate synthetase: ALDH18A1 (102372617).
Step 2: L-Glutamyl 5-phosphate => L-Glutamate 5-semialdehyde. L-Glutamate 5-semialdehyde + Orthophosphate + NADP+ <=> L-Glutamyl 5-phosphate + NADPH + H+ (R03313, EC 1.2.1.41). Catalysed by delta-1-pyrroline-5-carboxylate synthetase: ALDH18A1.
Step 3: L-Glutamate 5-semialdehyde => (S)-1-Pyrroline-5-carboxylate. L-Glutamate 5-semialdehyde <=> (S)-1-Pyrroline-5-carboxylate + H2O (R03314). Non-enzymatic.
Step 4: (S)-1-Pyrroline-5-carboxylate => L-Proline. L-Proline + NADP+ <=> (S)-1-Pyrroline-5-carboxylate + NADPH + H+ (R01251, EC 1.5.1.2). Catalysed by pyrroline-5-carboxylate reductase: PYCR3 (102369410), PYCR1 (102385405).

Cysteine biosynthesis, homocysteine + serine => cysteine (module M00338, complete in this genome)
Step 1: L-Serine + L-Homocysteine => L-Cystathionine. L-Serine + L-Homocysteine <=> L-Cystathionine + H2O (R01290, EC 4.2.1.22). Catalysed by cystathionine beta-synthase: 102379548, 102382178.
Step 2: L-Cystathionine => L-Cysteine. L-Cystathionine + H2O <=> L-Cysteine + Ammonia + 2-Oxobutanoate (R01001, EC 4.4.1.1). Catalysed by cystathionine gamma-lyase: CTH (102369692).

Further reactions
* 3-Methyl-2-oxobutanoic acid <=> L-Valine. L-Valine + 2-Oxoglutarate <=> 3-Methyl-2-oxobutanoic acid + L-Glutamate (R01214, EC 2.6.1.42). Catalysed by branched-chain amino acid aminotransferase: BCAT1 (102375648), BCAT2 (102386706).
* (S)-3-Methyl-2-oxopentanoic acid <=> L-Isoleucine. L-Isoleucine + 2-Oxoglutarate <=> (S)-3-Methyl-2-oxopentanoic acid + L-Glutamate (R02199, EC 2.6.1.42). Catalysed by branched-chain amino acid aminotransferase: BCAT1, BCAT2.
* L-Homocysteine => L-Methionine. 5-Methyltetrahydrofolate + L-Homocysteine <=> Tetrahydrofolate + L-Methionine (R00946, EC 2.1.1.13). Catalysed by 5-methyltetrahydrofolate--homocysteine methyltransferase: MTR (102376750).
* L-Glutamate => N-Acetyl-L-glutamate. Acetyl-CoA + L-Glutamate <=> CoA + N-Acetyl-L-glutamate (R00259, EC 2.3.1.1). Catalysed by N-acetylglutamate synthase: NAGS (102386490).
* L-Threonine => 2-Oxobutanoate. L-Threonine <=> 2-Oxobutanoate + Ammonia (R00996, EC 4.3.1.19). Catalysed by threonine dehydratase: 102368673; L-serine/L-threonine ammonia-lyase: SDSL (102384566), 102384829.
* L-Methionine => S-Adenosyl-L-methionine. Orthophosphate + Diphosphate + S-Adenosyl-L-methionine <=> ATP + L-Methionine + H2O (R00177, EC 2.5.1.6). Catalysed by S-adenosylmethionine synthetase: 102369974, MAT2A (102374500), 102380931, MAT2B (102384898).
* N-Acetylornithine => L-Ornithine. N-Acetylornithine + H2O <=> Acetate + L-Ornithine (R00669, EC 3.5.1.14). Catalysed by aminoacylase: ACY1 (102369149).
* D-Fructose 6-phosphate <=> D-Fructose 1,6-bisphosphate. ATP + D-Fructose 6-phosphate <=> ADP + D-Fructose 1,6-bisphosphate (R00756, EC 2.7.1.11). Catalysed by 6-phosphofructokinase 1: PFKM (102372324), PFKP (102372557), PFKL (102381752).
* D-Fructose 1,6-bisphosphate <=> D-Glyceraldehyde 3-phosphate. D-Fructose 1,6-bisphosphate <=> Glycerone phosphate + D-Glyceraldehyde 3-phosphate (R01068, EC 4.1.2.13). Catalysed by fructose-bisphosphate aldolase, class I: ALDOC (102370183), ALDOA (102376922), ALDOB (102388808).
* Phenylpyruvate => L-Phenylalanine. L-Phenylalanine + 2-Oxoglutarate <=> Phenylpyruvate + L-Glutamate (R00694, EC 2.6.1.1). Catalysed by aspartate aminotransferase, cytoplasmic: GOT1L1 (102373139), GOT1 (102379628); aspartate aminotransferase, mitochondrial: GOT2 (102368022).
* 3-(4-Hydroxyphenyl)pyruvate => L-Tyrosine. L-Tyrosine + 2-Oxoglutarate <=> 3-(4-Hydroxyphenyl)pyruvate + L-Glutamate (R00734, EC 2.6.1.1). Catalysed by aspartate aminotransferase, cytoplasmic: GOT1L1, GOT1; aspartate aminotransferase, mitochondrial: GOT2.
* D-Ribose 5-phosphate => 5-Phospho-alpha-D-ribose 1-diphosphate. ATP + D-Ribose 5-phosphate <=> AMP + 5-Phospho-alpha-D-ribose 1-diphosphate (R01049, EC 2.7.6.1). Catalysed by ribose-phosphate pyrophosphokinase: PRPS2 (102375855).
* Pyruvate => Oxaloacetate. ATP + Pyruvate + HCO3- <=> ADP + Orthophosphate + Oxaloacetate (R00344, EC 6.4.1.1). Catalysed by pyruvate carboxylase: PC (102376994).
* L-Aspartate <=> Oxaloacetate. L-Aspartate + 2-Oxoglutarate <=> Oxaloacetate + L-Glutamate (R00355, EC 2.6.1.1). Catalysed by aspartate aminotransferase, cytoplasmic: GOT1L1, GOT1; aspartate aminotransferase, mitochondrial: GOT2.
* L-Aspartate => L-Asparagine. ATP + L-Aspartate + L-Glutamine + H2O <=> AMP + Diphosphate + L-Asparagine + L-Glutamate (R00578, EC 6.3.5.4). Catalysed by asparagine synthase (glutamine-hydrolysing): ASNS (102369310).
* L-Glutamate => L-Glutamine. ATP + L-Glutamate + Ammonia <=> ADP + Orthophosphate + L-Glutamine (R00253, EC 6.3.1.2). Catalysed by glutamine synthetase: 102376806, GLUL (102387690).
* L-Threonine <=> Glycine. L-Threonine <=> Glycine + Acetaldehyde (R00751, EC 4.1.2.48). Catalysed by threonine aldolase: 102386472.
* Glycine <=> L-Serine. 5,10-Methylenetetrahydrofolate + Glycine + H2O <=> Tetrahydrofolate + L-Serine (R00945, EC 2.1.2.1). Catalysed by glycine hydroxymethyltransferase: SHMT2 (102370589), SHMT1 (102387012).
* L-Serine => Pyruvate. L-Serine <=> Pyruvate + Ammonia (R00220, EC 4.3.1.17, 4.3.1.19). Catalysed by threonine dehydratase: 102368673; L-serine/L-threonine ammonia-lyase: SDSL, 102384829.
* 2-Oxoglutarate <=> L-Glutamate. L-Alanine + 2-Oxoglutarate <=> Pyruvate + L-Glutamate (R00258, EC 2.6.1.2). Catalysed by alanine transaminase: GPT2 (102372841).
* (S)-1-Pyrroline-5-carboxylate => L-Proline. L-Proline + NAD+ <=> (S)-1-Pyrroline-5-carboxylate + NADH + H+ (R01248, EC 1.5.1.2). Catalysed by pyrroline-5-carboxylate reductase: PYCR3, PYCR1.
* L-Phenylalanine => L-Tyrosine. Tetrahydrobiopterin + L-Phenylalanine + Oxygen <=> Dihydrobiopterin + L-Tyrosine + H2O (R01795, EC 1.14.16.1). Catalysed by phenylalanine-4-hydroxylase: PAH (102372044).
* L-Leucine <=> 4-Methyl-2-oxopentanoate. L-Leucine + 2-Oxoglutarate <=> 4-Methyl-2-oxopentanoate + L-Glutamate (R01090, EC 2.6.1.42). Catalysed by branched-chain amino acid aminotransferase: BCAT1, BCAT2.

Modules complete in this genome
* Serine biosynthesis, glycerate-3P => serine (M00020)
* Urea cycle (M00029)
* Cysteine biosynthesis, homocysteine + serine => cysteine (M00338)
* Citrate cycle, first carbon oxidation, oxaloacetate => 2-oxoglutarate (M00010)
* Glycolysis, core module involving three-carbon compounds (M00002)
* PRPP biosynthesis, ribose-5P => PRPP (M00005)
* Pentose phosphate pathway, non-oxidative phase, fructose-6P => ribose-5P (M00007)
* Proline biosynthesis, glutamate => proline (M00015)
* Arginine biosynthesis, ornithine => arginine (M00844)
